Tyrosine metabolism in Agrobacterium radiobacter (strain K84 / ATCC BAA-868)
Subsystem of Path2Models BMID000000141141, a genome-scale metabolic model of Agrobacterium radiobacter (strain K84 / ATCC BAA-868). It holds 29 reactions and 53 genes.
The model assigns no subsystems; reactions are grouped by the KEGG pathway of their KEGG reaction, so a group may be only a fragment of its pathway. Arrows are two-way because the pipeline did not curate directions.

reaction | equation | compartment | EC | gene rule | PMID
Succinate-semialdehyde:NADP+ oxidoreductase | 2 H(+) + succinate(2-) + NADPH <=> 4-oxobutanoate + H2O + NADP(+) | intracellular | 1.2.1.16, 1.2.1.79 | Arad_0102 or Arad_0136 or Arad_12156 or Arad_7566 or Arad_9170 or MetaCyc_GHU8_6353_MONOMER or MetaCyc_GHU8_5544_MONOMER or MetaCyc_GHU8_86_MONOMER or MetaCyc_GHU8_112_MONOMER | -
Succinate-semialdehyde:NAD+ oxidoreductase | 2 H(+) + NADH(2-) + succinate(2-) <=> 4-oxobutanoate + H2O + NAD(+) | intracellular | 1.2.1.16, 1.2.1.24 | Arad_0102 or Arad_0136 or Arad_12156 or Arad_7566 or Arad_9170 | -
3,4-dihydroxyphenylethyleneglycol:NAD+ oxidoreductase | 3,4-dihydroxyphenylethyleneglycol + NAD(+) <=> H(+) + NADH(2-) + 3,4-dihydroxymandelaldehyde | intracellular | 1.1.1.1 | Arad_1406 or Arad_2510 or Arad_2774 or Arad_7565 or MetaCyc_GHU8_4301_MONOMER or MetaCyc_GHU8_4774_MONOMER or MetaCyc_GHU8_4884_MONOMER or MetaCyc_GHU8_659_MONOMER or MetaCyc_GHU8_818_MONOMER or MetaCyc_GHU8_1087_MONOMER or MetaCyc_GHU8_2150_MONOMER or MetaCyc_GHU8_2354_MONOMER | -
4-[(1R)-2-Amino-1-hydroxyethyl]-1,2-benzenediol:oxygen oxidoreductase(deaminating)(flavin-containing) | H(+) + H2O + dioxygen + noradrenaline <=> H(+) + NH4(+) + 3,4-dihydroxymandelaldehyde + hydrogen peroxide | intracellular | 1.4.3.4 | Arad_0120 or MetaCyc_GHU8_6007_MONOMER | -
4-[(1R)-1-Hydroxy-2-(methylamino)ethyl]-1,2-benzenediol:oxygen oxidoreductase(deaminating)(flavin-containing) | H2O + R-adrenaline + dioxygen <=> 3,4-dihydroxymandelaldehyde + hydrogen peroxide + methylammonium | intracellular | 1.4.3.4 | Arad_0120 or MetaCyc_GHU8_6007_MONOMER | -
L-Metanephrine:oxygen oxidoreductase (deaminating) (flavin-containing) | H(+) + H2O + dioxygen + Metanephrine <=> H(+) + 3-methoxy-4-hydroxyphenylglycolaldehyde + hydrogen peroxide + methylammonium | intracellular | 1.4.3.4 | Arad_0120 or MetaCyc_GHU8_6007_MONOMER | -
L-Normetanephrine:oxygen oxidoreductase (deaminating) (copper-containing) | H2O + dioxygen + L-Normetanephrine <=> NH4(+) + 3-methoxy-4-hydroxyphenylglycolaldehyde + hydrogen peroxide | intracellular | 1.4.3.4 | Arad_0120 or MetaCyc_GHU8_6007_MONOMER | -
4-(2-Aminoethyl)-1,2-benzenediol:oxygen oxidoreductase(deaminating)(flavin-containing) | H2O + dopamine + dioxygen <=> 3,4-dihydroxyphenylacetaldehyde + NH4(+) + hydrogen peroxide | intracellular | 1.4.3.21, 1.4.3.4, 1.4.3.6, 1.4.9.2 | Arad_0120 or Arad_9757 or MetaCyc_GHU8_6007_MONOMER | -
3-Methoxytyramine:oxygen oxidoreductase (deaminating) (copper-containing) | H2O + 3-methoxytyramine + dioxygen <=> NH4(+) + hydrogen peroxide + (4-hydroxy-3-methoxyphenyl)acetaldehyde | intracellular | 1.4.3.4 | Arad_0120 | -
Tyramine:oxygen oxidoreductase(deaminating)(flavin-containing) | H2O + dioxygen + tyramine <=> NH4(+) + hydrogen peroxide + (4-hydroxyphenyl)acetaldehyde | intracellular | 1.4.3.21, 1.4.3.22, 1.4.3.4, 1.4.3.6, 1.4.9.2 | Arad_0120 or Arad_9757 | -
4-Hydroxyphenylethanol:NAD+ oxidoreductase | H(+) + NADH(2-) + (4-hydroxyphenyl)acetaldehyde <=> 2-(4-hydroxyphenyl)ethanol + NAD(+) | intracellular | 1.1.1.1, 1.1.1.90 | MetaCyc_GHU8_4301_MONOMER or MetaCyc_GHU8_4774_MONOMER or MetaCyc_GHU8_4884_MONOMER or MetaCyc_GHU8_659_MONOMER or MetaCyc_GHU8_818_MONOMER or MetaCyc_GHU8_1087_MONOMER or MetaCyc_GHU8_2150_MONOMER or MetaCyc_GHU8_2354_MONOMER | -
5-carboxymethyl-2-hydroxymuconic-semialdehyde:NAD+ oxidoreductase | 2 H(+) + NADH(2-) + (3E)-5-oxopent-3-ene-1,2,5-tricarboxylate <=> 5-Carboxymethyl-2-hydroxymuconic semialdehyde + H2O + NAD(+) | intracellular | 1.1.1.312, 1.2.1.45, 1.2.1.60 | MetaCyc_GHU8_112_MONOMER | -
3,4-Dihydroxyphenylacetate:oxygen 2,3-oxidoreductase (decyclizing) | H(+) + 5-Carboxymethyl-2-hydroxymuconic semialdehyde <=> dioxygen + (3,4-dihydroxyphenyl)acetate | intracellular | 1.13.11.15 | - | -
4-Hydroxyphenylpyruvate:oxygen oxidoreductase (hydroxylating,decarboxylating) | CO(2) + homogentisate <=> 3-(4-hydroxyphenyl)pyruvate + dioxygen | intracellular | 1.13.11.27 | Arad_8211 or Arad_8810 or MetaCyc_GHU8_4813_MONOMER or MetaCyc_GHU8_5267_MONOMER | -
L-tyrosine:2-oxoglutarate aminotransferase | 2-oxoglutarate + L-tyrosine zwitterion <=> 3-(4-hydroxyphenyl)pyruvate + L-glutamate | intracellular | 2.6.1.1, 2.6.1.5, 2.6.1.57, 2.6.1.9 | Arad_3156 or Arad_7482 or Arad_8100 or Arad_1547 or Arad_4217 | -
L-Tyrosine:oxygen oxidoreductase (deaminating) | H(+) + H2O + dioxygen + L-tyrosine zwitterion <=> H(+) + NH4(+) + 3-(4-hydroxyphenyl)pyruvate + hydrogen peroxide | intracellular | 1.4.3.2 | Arad_1547 or Arad_3156 or Arad_4217 or Arad_7482 or Arad_8100 | -
L-tyrosine:pyruvate aminotransferase | pyruvate + L-tyrosine zwitterion <=> 3-(4-hydroxyphenyl)pyruvate + L-alanine zwitterion | intracellular | 2.6.1.58 | Arad_1547 or Arad_3156 or Arad_4217 or Arad_7482 or Arad_8100 | -
Gentisate:oxygen 1,2-oxidoreductase (decyclizing) | H(+) + 3-maleylpyruvate <=> dioxygen + 2,5-dihydroxybenzoate | intracellular | 1.13.11.4 | Arad_7203 or MetaCyc_GHU8_4018_MONOMER | -
Homogentisate:oxygen 1,2-oxidoreductase (decyclizing) | H(+) + 4-maleylacetoacetate <=> homogentisate + dioxygen | intracellular | 1.13.11.5 | Arad_8212 or MetaCyc_GHU8_4814_MONOMER | -
4-hydroxy-2-oxo-heptandioate succinate semialdehyde-lyase (pyruvate-forming) | 4-oxobutanoate + pyruvate <=> 4-hydroxy-2-ketopimelate | intracellular | 4.1.2.-, 4.1.2.n4 | Arad_0101 or Arad_8106 or Arad_8653 | -
R04895 | 2-oxohept-3-enedioate + H2O <=> 4-hydroxy-2-ketopimelate | intracellular | 4.2.1.- | - | -
3,4-Dihydroxy-L-phenylalanine carboxy-lyase | H(+) + L-dopa zwitterion <=> CO(2) + dopamine | intracellular | 4.1.1.25, 4.1.1.28 | Arad_0017 | -
L-tyrosine carboxy-lyase (tyramine-forming) | H(+) + L-tyrosine zwitterion <=> CO(2) + tyramine | intracellular | 4.1.1.25, 4.1.1.28 | Arad_0017 | -
3-Maleylpyruvate cis-trans-isomerase | 3-maleylpyruvate <=> 3-fumarylpyruvate | intracellular | 5.2.1.2, 5.2.1.4 | Arad_7201 or Arad_7204 or MetaCyc_GHU8_4017_MONOMER | -
3-fumarylpyruvate fumarylhydrolase | H2O + 3-fumarylpyruvate <=> H(+) + pyruvate + fumarate(2-) | intracellular | 3.7.1.-, 3.7.1.20, 3.7.1.5 | Arad_7200 or MetaCyc_GHU8_4016_MONOMER or MetaCyc_GHU8_2141_MONOMER | -
4-fumarylacetoacetate fumarylhydrolase | H2O + 4-fumarylacetoacetate(2-) <=> H(+) + acetoacetate + fumarate(2-) | intracellular | 3.7.1.2 | Arad_8213 or MetaCyc_GHU8_6461_MONOMER | -
4-Maleylacetoacetate cis-trans-isomerase | 4-maleylacetoacetate <=> 4-fumarylacetoacetate(2-) | intracellular | 5.2.1.2 | Arad_8214 or MetaCyc_GHU8_4017_MONOMER or MetaCyc_GHU8_4816_MONOMER | -
R04777 | H(+) + CoA + p-Hydroxyphenylacetylglycine <=> glycine + 4-Hydroxyphenylacetyl-CoA | intracellular | 2.3.1.- | Arad_0283 | -
R03943 | H(+) + S-adenosyl-L-homocysteine + Hordenine <=> S-adenosyl-L-methionine + N-methyltyraminium | intracellular | 2.1.1.- | Arad_3510 | -